Lipid Metabolism in an organism or community that the file does not name
Subsystem of SRR9206066.asm1 (Gibbons-Lab/2021_microbiome_course_data), a genome-scale metabolic model of an organism or community that the file does not name. It holds 11 reactions and 5 genes.
The model file names no subsystems; reactions are grouped by the subsystem or pathway that their identifiers have in BiGG, VMH, KEGG or MetaCyc, so a group may be only a fragment of its pathway.

- (S)-3-Methyl-2-oxopentanoate + H+ + Lipoamide → S-(2-Methylbutanoyl)-dihydrolipoamide + CO2 in the cytosol. 3-Methyl-2-oxopentanoate:lipoamide oxidoreductase(decarboxylating and acceptor-2-methylpropanoylating) (EC 1.2.4.4), encoded by k141_61_69. MetaNetX MNXR94911.
- S-(2-Methylbutanoyl)-dihydrolipoamide + Coenzyme A ⇌ 2-Methylbutanoyl-CoA + Dihydrolipoamide in the cytosol. S-2-methylbutanoyl-CoA enzyme N6-dihydrolipoyllysine, encoded by k141_61_68.
- Dihydrolipoamide + Isobutyryl-CoA ⇌ S-(2-Methylpropanoyl)-dihydrolipoamide + Coenzyme A + H+ in the cytosol. 2-methylpropanoyl-CoA enzyme N6-dihydrolipoyllysine, encoded by k141_61_68.
- Dihydroxyacetone phosphate + H2O → Dihydroxyacetone + Phosphate in the cytosol. Alkaline phosphatase, encoded by k141_51_294.
- 3-Methyl-2-oxobutanoate + Lipoamide → S-(2-Methylpropanoyl)-dihydrolipoamide + CO2 in the cytosol. BKDA2, encoded by k141_61_69.
- ATP + (R)-Glycerate → 3-Phospho-D-glycerate + ADP + H+ in the cytosol. Glycerate kinase, no gene assigned.
- Sn-Glycero-3-phosphocholine + H2O → Choline + Glycerol 3-phosphate + H+ in the extracellular space. Glycerophosphodiester phosphodiesterase (Glycerophosphocholine), encoded by k141_43_98.
- Glycerophosphoglycerol + H2O → Glycerol 3-phosphate + Glycerol + H+ in the extracellular space. Glycerophosphodiester phosphodiesterase (Glycerophosphoethanolamine), encoded by k141_43_98.
- Glycerophosphoserine + H2O → Glycerol 3-phosphate + H+ + L-Serine in the extracellular space. Glycerophosphodiester phosphodiesterase (Glycerophosphoserine), encoded by k141_43_98.
- Glycerophosphoglycerol [extracellular space] + H2O [cytosol] → Glycerol 3-phosphate [cytosol] + Glycerol [cytosol] + H+ [cytosol]. Glycerophosphodiester phosphodiesterase (Glycerophosphoglycerol), encoded by k141_43_98.
- H2O + Nicotinamide adenine dinucleotide ⇌ AMP + NMN + 2 H+ in the cytosol. NAD diphosphatase, peroxisomal, encoded by k141_39_28.

Genes: k141_61_69, k141_51_294, k141_61_68, k141_43_98, k141_39_28